EMBL GEMs Agrobacterium fabrum str C58: Lysine biosynthesis
Organism: Agrobacterium fabrum str C58
3 reactions and 2 genes.
The model file names no subsystems; reactions are grouped by the subsystem or pathway that their identifiers have in BiGG, VMH, KEGG or MetaCyc, so a group may be only a fragment of its pathway.

1. L-2,3,4,5-tetrahydrodipicolinate N2-acetyltransferase, EC 2.3.1.89
   Acetyl-CoA + H2O + 2,3,4,5-Tetrahydrodipicolinate → CoA + N-Acetyl-L-2-amino-6-oxopimelate  (cytosol)
   Genes: NP_353210.1

2. E N-acetyl-L,L-diaminopimelate aminotransferase, EC 2.6.1.-
   L-Glutamate + N-Acetyl-L-2-amino-6-oxopimelate ⇌ 2-Oxoglutarate + N6-Acetyl-LL-2,6-diaminoheptanedioate  (cytosol)
   Genes: NP_353456.1

3. N-acetyl-L,L-diaminopimelate deacetylase, EC 3.5.1.47
   H2O + N6-Acetyl-LL-2,6-diaminoheptanedioate ⇌ LL-2,6-Diaminoheptanedioate + Acetate  (cytosol)

Genes: NP_353456.1, NP_353210.1